One subsystem of 727.972 (emmamglass/PATHGENN), a genome-scale metabolic model of Haemophilus influenzae: 12 reactions and 5 genes.
The model file names no subsystems; reactions are grouped by the subsystem or pathway that their identifiers have in BiGG, VMH, KEGG or MetaCyc, so a group may be only a fragment of its pathway.
Gene identifiers with a prefix, such as dex:HWD60_13890, appear to be sequence matches in KEGG and can belong to other species.

1. (S)-3-Hydroxyisobutyryl-CoA hydro-lyase, EC 4.2.1.17
   Methacrylyl-CoA + H2O <-> (S)-3-Hydroxyisobutyryl-CoA  (cytosol)
   Genes: dex:HWD60_13890

2. Unsaturated Acyl-Coa Hydratase, EC 4.2.1.17
   2-methyl-3-hydroxy-butyryl-CoA <-> Tiglyl-CoA + H2O  (cytosol)
   Genes: dex:HWD60_13890

3. Isovaleryl-Coa Dehydrogenase, EC 1.3.8.4, 1.3.99.10, 1.3.99.3
   Isovaleryl-CoA + FAD <-> FADH2 + Dimethylacryloyl-CoA  (cytosol)
   Genes: hic:NTHIC486_00961

4. Enoyl-Coa Hydratase, 3-Hydroxyisovaleryl-Coa Forming, EC 4.2.1.17
   Dimethylacryloyl-CoA + H2O <-> 3-Hydroxyisovaleryl-CoA  (cytosol)
   Genes: dex:HWD60_13890

5. Valine Transaminase, EC 2.6.1.42, 2.6.1.6
   L-Valine + 2-Oxoglutarate <-> 3-Methyl-2-oxobutanoate + L-Glutamate  (cytosol)
   Genes: hiw:NTHI477_00545

6. Isoleucine Transaminase, EC 2.6.1.42
   L-Isoleucine + 2-Oxoglutarate <-> 3MOP + L-Glutamate  (cytosol)
   Genes: hiw:NTHI477_00545

7. BRANCHED-CHAINAMINOTRANSFERLEU-RXN, EC 2.6.1.42, 2.6.1.6, 2.6.1.67
   L-Leucine + 2-Oxoglutarate <-> 4MOP + L-Glutamate  (cytosol)
   Genes: hiw:NTHI477_00545

8. 3-methyl-2-oxobutanoate dehydrogenase, 4-Methyl-2-oxopentanoate transforming, EC 1.2.4.4
   TPP + H+ + 4MOP <-> 3-Methyl-1-hydroxybutyl-TPP + CO2  (cytosol)
   Genes: phm:PSMK_10410

9. 3-methyl-2-oxobutanoate dehydrogenase, 3-Methyl-2-oxopentanoate transforming, EC 1.2.4.4
   TPP + H+ + 3MOP <-> 2-Methyl-1-hydroxybutyl-TPP + CO2  (cytosol)
   Genes: phm:PSMK_10410

10. 3-methyl-2-oxobutanoate dehydrogenase, EC 1.2.4.4
   TPP + H+ + 3-Methyl-2-oxobutanoate <-> CO2 + 2-Methyl-1-hydroxypropyl-TPP  (cytosol)
   Genes: phm:PSMK_10410

11. 3-methyl-2-oxobutanoate dehydrogenase, 2-Methyl-1-hydroxypropyl-ThPP transforming, EC 1.2.4.4
   2-Methyl-1-hydroxypropyl-TPP + Lipoamide <-> TPP + S-(2-Methylpropionyl)-dihydrolipoamide  (cytosol)
   Genes: phm:PSMK_10410

12. 3-Hydroxy-2-methylpropanoate:NAD+ oxidoreductase, EC 1.1.1.31, 1.1.1.35
   (2R)-3-hydroxy-2-methylpropanoate + NAD <-> (2S)-2-methyl-3-oxopropanoate + NADH + H+  (cytosol)
   Genes: krs:EQG70_00755

Subsystem: Valine, leucine and isoleucine degradation